Pentose and glucuronate interconversions in Campylobacter fetus subsp. testudinum
Subsystem of 1507806.50 (emmamglass/PATHGENN), a genome-scale metabolic model of Campylobacter fetus subsp. testudinum. It holds 3 reactions and 3 genes.
The model file names no subsystems; reactions are grouped by the subsystem or pathway that their identifiers have in BiGG, VMH, KEGG or MetaCyc, so a group may be only a fragment of its pathway.
Identifiers like camp:CFT03427_1044 are KEGG genes, often of other species, which seem to stand in for this genome's matching genes.

1. D-Altronate Hydro-Lyase (2-Dehydro-3-Deoxy-D-Gluconate-Forming) (rxn01122_c), EC 4.2.1.7
   D-Altronate → H2O + 2-keto-3-deoxygluconate  (cytosol)
   Genes: camp:CFT03427_1044

2. GALU (rxn38117_c), EC 2.7.7.9
   UTP + Glucose-1-phosphate ⇌ PPi + UDP-glucose  (cytosol)
   Genes: camp:CFT03427_0083

3. 2-Dehydro-3-Deoxy-D-Pentonate Glycolaldehyde-Lyase (Pyruvate-Forming) (rxn01306_c), EC 4.1.2.28
   2-Dehydro-3-deoxy-D-xylonate ⇌ Pyruvate + Glycolaldehyde  (cytosol)
   Genes: camp:CFT03427_1043